Alanine and aspartate metabolism in Homo sapiens
Subsystem of reconC (gabrielatof/MCF7-Fn-MetabolicModel), a genome-scale metabolic model of Homo sapiens. It holds 3 reactions and 4 genes.

- L-alanine + glyoxylate => pyruvate + glycine in the mitochondrion. alanine-glyoxylate transaminase (irreversible), mitochondrial (EC 2.6.1.44), encoded by ETNPPL or AGXT2. PMID 15240345, 9038835, 9783918.
- H2O + L-asparagine => L-aspartate(1-) + ammonium in the mitochondrion. L-asparaginase (mitochondrial) (EC 3.5.1.1), encoded by ASRGL1. PMID 11984834.
- H2O + L-asparagine => ammonium + L-aspartate(1-) in the cytoplasm. L-Asparagine amidohydrolase Alanine and aspartate metabolism / Cyanoamino acid metabolism / Nitrogen metabolism EC:3.5.1.1 EC:3.5.1.38, encoded by ASPG. PMID 4311065, 4894450.

Genes: ETNPPL, AGXT2, ASRGL1, ASPG